2420309.3 (emmamglass/PATHGENN): Exchange and demand reactions
Organism: Streptococcus sp. FDAARGOS_521
56 reactions.

Boundary reactions, extracellular, both ways: L-Alanine; L-Arginine; L-Asparagine; L-Aspartate; L-Cysteine; L-Glutamine; L-Glutamate; Glycine; L-Histidine; L-Isoleucine; L-Leucine; L-Lysine; L-Methionine; L-Phenylalanine; L-Proline; L-Serine; L-Threonine; L-Tryptophan; L-Tyrosine; L-Valine; D-Glucose; Co2+; Mn2+; Mg; Na+; Ca2+; Fe2+; K+; Cl-.

Boundary reactions, cytosol, both ways: L-Tyrosine; Cys-Gly; L-Histidine; L-Leucine; L-Lysine; Fe2+; Ca2+; Cl-; Sulfite; Na+; NH3; L-Tryptophan; L-Methionine S-oxide; CELB; L-Valine; L-Serine; Ala-Ala; L-Proline; L-Asparagine; K+; Mn2+; L-Glutamine; Mg; L-Isoleucine; Co2+; L-Phenylalanine; L-Arginine.